iJO1366_Shen2013 (zakandrewking/hindsight): Reactions with no subsystem
Organism: Escherichia coli str. K-12 substr. MG1655
6 reactions.

reaction | equation | compartment | EC | gene rule | PMID
CIMSY | H2O + Pyruvate + Acetyl-CoA <-> CoA + H+ + citramalate | cytosol | - | - | -
CIMHYD | citramalate <-> H2O + citraconate | cytosol | - | - | -
BMALHYD | H2O + citraconate <-> beta-methyl-D-malate | cytosol | - | - | -
BMALDH | NAD+ + beta-methyl-D-malate <-> 2-Oxobutanoate + CO2 + NADH | cytosol | - | - | -
2OBUTDC | 2-Oxobutanoate + H+ <-> CO2 + Propanal | cytosol | - | - | -
1PDH | NADH + Propanal + H+ <-> NAD+ + 1-propanol | cytosol | - | - | -